Carbohydrates and related molecules in an organism or community that the file does not name
Subsystem of P3_G9 (Mvgnu/glyclact), a genome-scale metabolic model of an organism or community that the file does not name. It holds 14 reactions and 17 genes.
The model file names no subsystems; reactions are grouped by the subsystem or pathway that their identifiers have in BiGG, VMH, KEGG or MetaCyc, so a group may be only a fragment of its pathway.

- H2O + NAD+ + Propanal => 2 H+ + NADH + Propionate (n-C3:0) in the cytosol. Aldehyde dehydrogenase  propanal  NAD, encoded by FAFGDGMC_00639 or FAFGDGMC_01586.
- Aminoacetaldehyde C2H5NO + H2O + NAD+ => Glycine + 2 H+ + NADH in the cytosol. Aldehyde dehydrogenase  aminoacetaldehyde  NAD, encoded by FAFGDGMC_00639 or FAFGDGMC_01586.
- H2O + S Methylmalonate semialdehyde + NAD+ => 2 H+ + Methylmalonate + NADH in the cytosol. Aldehyde dehydrogenase  methylmalonate semialdehyde  NAD, encoded by FAFGDGMC_00639 or FAFGDGMC_01586.
- H2O + NAD+ + Pentanal => 2 H+ + NADH + Pentanoate in the cytosol. Aldehyde dehydrogenase  pentanal  NAD (EC 1.2.1.19, 1.2.1.24, 1.2.1.3), encoded by FAFGDGMC_00639 or FAFGDGMC_01586.
- H2O + Hexanal + NAD+ => 2 H+ + Hexanoate (n-C6:0) + NADH in the cytosol. Aldehyde dehydrogenase  hexanal  NAD (EC 1.2.1.3, 1.2.1.36, 1.2.1.48, 1.2.1.5), encoded by FAFGDGMC_00639 or FAFGDGMC_01586.
- L-Arabinose + H+ + NADPH <=> L Arabinitol + NADP+ in the cytosol. Arabinose reductase (EC 1.1.1.2, 1.1.1.21), encoded by FAFGDGMC_03860.
- Cellobiose + H2O => 2 D-Glucose in the extracellular space. Beta glucosidase  cellobiose (EC 3.2.1.21, 3.2.1.74), encoded by FAFGDGMC_04616.
- Formamide + H2O => Formate + Ammonium in the cytosol. FORAMD (EC 3.5.1.49), encoded by FAFGDGMC_04718.
- ATP + D Gluconate <=> 6-Phospho-D-gluconate + ADP + H+ in the cytosol. Gluconokinase (EC 2.7.1.12), encoded by FAFGDGMC_00842 or FAFGDGMC_06551.
- 2-Inosose + ATP => ADP + Dihydroxyacetone phosphate + 2 H+ + Malonate semialdehyde in the cytosol. Inositol catabolic reactions  lumped, encoded by FAFGDGMC_00886 and FAFGDGMC_00889 and FAFGDGMC_00890.
- Alpha L Arabinan + 3 H2O => 3 L-Arabinose in the extracellular space. Alpha N arabinofuranosidase, encoded by FAFGDGMC_04302 or FAFGDGMC_04443.
- 2-Methylcitrate <=> Methylisocitrate in the cytosol. Methyl cis aconitase, encoded by FAFGDGMC_00025.
- H2O + Salicin 6-phosphate => 2 Hydroxymethyl phenol + D-Glucose 6-phosphate in the cytosol. Salicin 6 phosphate glucohydrolase (EC 3.2.1.86), encoded by FAFGDGMC_01867.
- FADH2 [cytosol] + 2 H+ [extracellular space] + Menaquinone 7 [cytosol] => FAD [cytosol] + 2 H+ [cytosol] + Menaquinol 7 [cytosol]. Succinate dehydrogenase, encoded by FAFGDGMC_05572 and FAFGDGMC_05573 and FAFGDGMC_05574.